Valine, leucine, and isoleucine metabolism in Lactobacillus crispatus CTV 05
Subsystem of AGORA2 Lactobacillus crispatus CTV 05, a genome-scale metabolic model of Lactobacillus crispatus CTV 05, version 2.01. It holds 5 reactions and 2 genes.
Reactions are grouped by the subsystem they have in other AGORA2 strains.

1. L-leucine:NAD+ oxidoreductase(deaminating), EC 1.4.1.9
   H2O + L-leucine + NAD+ <-> 4-methyl-2-oxopentanoate + H+ + NADH + Ammonium  (cytoplasm)

2. 2-oxoisovalerate dehydrogenase (acylating; 4-methyl-2-oxopentaoate), EC 1.2.1.25
   4-methyl-2-oxopentanoate + CoA + NAD+ <-> CO2 + Isovaleryl-CoA + NADH  (cytoplasm)

3. ile-L[c]:nad[c]+ oxidoreductase(deaminating), EC 1.4.1.9
   H2O + L-isoleucine + NAD+ <-> 3-methyl-2-oxopentanoate + H+ + NADH + Ammonium  (cytoplasm)

4. 2-oxoisovalerate dehydrogenase (acylating; 3-methyl-2-oxopentanoate), EC 1.2.1.25
   3-methyl-2-oxopentanoate + CoA + NAD+ -> 2-methylbutanoyl-CoA(4-) + CO2 + NADH  (cytoplasm)

5. 2-Methylacetyl-CoA thiolase, EC 2.3.1.16
   2-methylacetoacetyl-CoA(4-) + CoA -> Acetyl-CoA + Propanoyl-CoA  (cytoplasm)
   Genes: LBKG_RS05655 or WP_005725311.1